One subsystem of miBC2022_Adlercreutzia_murintestinalis_DSM112345-draft (thh32/MiMiC2), a genome-scale metabolic model of an organism or community that the file does not name: 10 reactions and 6 genes.

- NAD + D-erythro-3-Methylmalate => CO2 + NADH + 2-Oxobutyrate in the cytosol. (2R,3S)-3-methylmalate:NAD+ oxidoreductase (EC 1.1.1.85), encoded by NODE_4_length_115704_cov_15.008121_27924_28997.
- 2-Oxoglutarate + L-Leucine <=> L-Glutamate + 4MOP in the cytosol. L-Leucine:2-oxoglutarate aminotransferase (EC 2.6.1.42), encoded by NODE_21_length_39988_cov_15.439378_25423_26601 or NODE_25_length_22829_cov_17.002417_13605_14510.
- 2-Oxoglutarate + L-Valine <=> L-Glutamate + 3-Methyl-2-oxobutanoate in the cytosol. L-Valine:2-oxoglutarate aminotransferase (EC 2.6.1.42), encoded by NODE_21_length_39988_cov_15.439378_25423_26601 or NODE_25_length_22829_cov_17.002417_13605_14510.
- 2-Oxoglutarate + L-Isoleucine <=> L-Glutamate + 3MOP in the cytosol. L-Isoleucine:2-oxoglutarate aminotransferase (EC 2.6.1.42), encoded by NODE_21_length_39988_cov_15.439378_25423_26601 or NODE_25_length_22829_cov_17.002417_13605_14510.
- H2O + Acetyl-CoA + 3-Methyl-2-oxobutanoate => H+ + CoA + 2-Isopropylmalate in the cytosol. acetyl-CoA:3-methyl-2-oxobutanoate C-acetyltransferase (thioester-hydrolysing, carboxymethyl-forming) (EC 2.3.3.13, 4.1.3.12), encoded by NODE_6_length_107690_cov_14.744919_47622_46108.
- 2-Isopropylmalate <=> H2O + 2-Isopropylmaleate in the cytosol. 2-Isopropylmalate hydro-lyase (EC 4.2.1.33), encoded by NODE_4_length_115704_cov_15.008121_25979_27226 and NODE_4_length_115704_cov_15.008121_27268_27741.
- 3-Isopropylmalate <=> H2O + 2-Isopropylmaleate in the cytosol. 3-Isopropylmalate hydro-lyase (EC 4.2.1.33), encoded by NODE_4_length_115704_cov_15.008121_25979_27226 and NODE_4_length_115704_cov_15.008121_27268_27741.
- 2-Isopropylmalate <=> 3-Isopropylmalate in the cytosol. 3-isopropylmalate dehydratase (EC 4.2.1.33), encoded by NODE_4_length_115704_cov_15.008121_25979_27226 and NODE_4_length_115704_cov_15.008121_27268_27741.
- NAD + 3-Isopropylmalate <=> H+ + NADH + 2-isopropyl-3-oxosuccinate in the cytosol. 3-Isopropylmalate:NAD+ oxidoreductase (EC 1.1.1.85), encoded by NODE_4_length_115704_cov_15.008121_27924_28997.
- NAD + 3-Isopropylmalate => CO2 + NADH + 4MOP in the cytosol. 3-isopropylmalate dehydrogenase (EC 1.1.1.85), encoded by NODE_4_length_115704_cov_15.008121_27924_28997.

Subsystem: L-leucine biosynthesis